One subsystem of 4B03 (sirno/niche_expansion_data), a genome-scale metabolic model of an organism or community that the file does not name: 42 reactions and 32 genes.
The model file names no subsystems; reactions are grouped by the subsystem or pathway that their identifiers have in BiGG, VMH, KEGG or MetaCyc, so a group may be only a fragment of its pathway.

1. Acetoacetate transport via proton symport
   Acetoacetate [extracellular space] + H+ [extracellular space] <=> Acetoacetate [cytosol] + H+ [cytosol]
   Genes: SEED_fig_6666666_336698_peg_1234

2. Acetaldehyde reversible transport
   Acetaldehyde [extracellular space] <=> Acetaldehyde [cytosol]
   Genes: none (spontaneous)

3. Adenine transport in via proton symport
   Adenine [extracellular space] + H+ [extracellular space] => Adenine [cytosol] + H+ [cytosol]
   Genes: SEED_fig_6666666_336698_peg_3481

4. L alanine reversible transport via proton symport
   L-Alanine [extracellular space] + H+ [extracellular space] <=> L-Alanine [cytosol] + H+ [cytosol]
   Genes: SEED_fig_6666666_336698_peg_459

5. Alanine-Sodium symporter
   L-Alanine [extracellular space] + Sodium [extracellular space] => L-Alanine [cytosol] + Sodium [cytosol]
   Genes: SEED_fig_6666666_336698_peg_2815

6. Butyrate transport via proton symport, reversible
   Butyrate (n-C4:0) [extracellular space] + H+ [extracellular space] <=> Butyrate (n-C4:0) [cytosol] + H+ [cytosol]
   Genes: SEED_fig_6666666_336698_peg_1234

7. Benzoate transport (diffusion)
   Benzoate [extracellular space] <=> Benzoate [cytosol]
   Genes: none (spontaneous)

8. Choline transport via proton symport
   Choline [extracellular space] + H+ [extracellular space] <=> Choline [cytosol] + H+ [cytosol]
   Genes: SEED_fig_6666666_336698_peg_168 or SEED_fig_6666666_336698_peg_1725

9. CO2 transporter via diffusion
   CO2 [extracellular space] <=> CO2 [cytosol]
   Genes: none (spontaneous)

10. Deoxyadenosine transport in via proton symport
   Deoxyadenosine [extracellular space] + H+ [extracellular space] => Deoxyadenosine [cytosol] + H+ [cytosol]
   Genes: SEED_fig_6666666_336698_peg_1153

11. Deoxycytidine transport in via proton symport
   Deoxycytidine [extracellular space] + H+ [extracellular space] => Deoxycytidine [cytosol] + H+ [cytosol]
   Genes: SEED_fig_6666666_336698_peg_1153

12. Deoxyribose transport via ABC system
   ATP [cytosol] + H2O [cytosol] + Deoxyribose [extracellular space] => ADP [cytosol] + H+ [cytosol] + Phosphate [cytosol] + Deoxyribose [cytosol]

13. Deoxyuridine transport in via proton symport
   Deoxyuridine [extracellular space] + H+ [extracellular space] => Deoxyuridine [cytosol] + H+ [cytosol]
   Genes: SEED_fig_6666666_336698_peg_1153

14. Ethanolamine transport via diffusion  extracellular
   Ethanolamine [extracellular space] <=> Ethanolamine [cytosol]
   Genes: SEED_fig_6666666_336698_peg_2639

15. Fructose transport via PEP:Pyr PTS (f6p generating)
   Phosphoenolpyruvate [cytosol] + D-Fructose [extracellular space] => D-Fructose 6-phosphate [cytosol] + Pyruvate [cytosol]
   Genes: SEED_fig_6666666_336698_peg_1482

16. L-fucose transport via proton symport
   L-Fucose [extracellular space] + H+ [extracellular space] <=> L-Fucose [cytosol] + H+ [cytosol]
   Genes: SEED_fig_6666666_336698_peg_3366

17. D-glucose transport in via proton symport
   D-Glucose [extracellular space] + H+ [extracellular space] => D-Glucose [cytosol] + H+ [cytosol]
   Genes: SEED_fig_6666666_336698_peg_1712 or SEED_fig_6666666_336698_peg_901

18. Glyceraldehyde facilitated diffusion
   D-Glyceraldehyde [extracellular space] <=> D-Glyceraldehyde [cytosol]
   Genes: SEED_fig_6666666_336698_peg_2037

19. Glycerol transport via channel
   Glycerol [cytosol] <=> Glycerol [extracellular space]
   Genes: SEED_fig_6666666_336698_peg_2037

20. Glycine reversible transport via proton symport
   Glycine [extracellular space] + H+ [extracellular space] <=> Glycine [cytosol] + H+ [cytosol]
   Genes: SEED_fig_6666666_336698_peg_3303 or SEED_fig_6666666_336698_peg_459

21. Guanine reversible transport via proton symport
   Guanine [extracellular space] + H+ [extracellular space] => Guanine [cytosol] + H+ [cytosol]
   Genes: SEED_fig_6666666_336698_peg_3471 or SEED_fig_6666666_336698_peg_3481

22. H2O transport via diffusion
   H2O [extracellular space] <=> H2O [cytosol]
   Genes: none (spontaneous)

23. H2St
   Hydrogen sulfide [extracellular space] <=> Hydrogen sulfide [cytosol]
   Genes: none (spontaneous)

24. Hypoxanthine reversible transport via proton symport
   H+ [extracellular space] + Hypoxanthine [extracellular space] => H+ [cytosol] + Hypoxanthine [cytosol]
   Genes: SEED_fig_6666666_336698_peg_3471

25. Potassium reversible transport  via proton symport
   H+ [extracellular space] + Potassium [extracellular space] => H+ [cytosol] + Potassium [cytosol]
   Genes: SEED_fig_6666666_336698_peg_1812 or SEED_fig_6666666_336698_peg_1910

26. Lactose transport via proton symport
   H+ [extracellular space] + Lactose [extracellular space] <=> H+ [cytosol] + Lactose [cytosol]
   Genes: SEED_fig_6666666_336698_peg_1732

27. Maltopentaose transport via ABC system
   ATP [cytosol] + H2O [cytosol] + Maltopentaose [extracellular space] => ADP [cytosol] + H+ [cytosol] + Maltopentaose [cytosol] + Phosphate [cytosol]
   Genes: SEED_fig_6666666_336698_peg_1287

28. Maltotetraose transport via ABC system, EC 3.6.3
   ATP [cytosol] + H2O [cytosol] + Maltotetraose [extracellular space] => ADP [cytosol] + H+ [cytosol] + Maltotetraose [cytosol] + Phosphate [cytosol]
   Genes: SEED_fig_6666666_336698_peg_1287

29. D mannose transport in via proton symport
   H+ [extracellular space] + D-Mannose [extracellular space] => H+ [cytosol] + D-Mannose [cytosol]
   Genes: SEED_fig_6666666_336698_peg_901

30. Sodium proton antiporter  HNA is 11
   Sodium [cytosol] + H+ [extracellular space] => H+ [cytosol] + Sodium [extracellular space]
   Genes: SEED_fig_6666666_336698_peg_1294 or SEED_fig_6666666_336698_peg_2242 or SEED_fig_6666666_336698_peg_260 or SEED_fig_6666666_336698_peg_3831

31. Sodium proton antiporter (H:NA is 1.5)
   2 Sodium [cytosol] + 3 H+ [extracellular space] => 3 H+ [cytosol] + 2 Sodium [extracellular space]
   Genes: SEED_fig_6666666_336698_peg_3756

32. Ammonia reversible transport
   Ammonium [extracellular space] <=> Ammonium [cytosol]
   Genes: SEED_fig_6666666_336698_peg_3032 (can also be spontaneous)

33. O2 transport  diffusion
   O2 [extracellular space] <=> O2 [cytosol]
   Genes: none (spontaneous)

34. Phosphate reversible transport via symport
   H+ [extracellular space] + Phosphate [extracellular space] <=> H+ [cytosol] + Phosphate [cytosol]
   Genes: SEED_fig_6666666_336698_peg_2272 or SEED_fig_6666666_336698_peg_2756

35. L proline reversible transport via proton symport
   H+ [extracellular space] + L-Proline [extracellular space] <=> H+ [cytosol] + L-Proline [cytosol]
   Genes: SEED_fig_6666666_336698_peg_1380 or SEED_fig_6666666_336698_peg_2004

36. Na+/Proline-L symporter
   Sodium [extracellular space] + L-Proline [extracellular space] => Sodium [cytosol] + L-Proline [cytosol]
   Genes: SEED_fig_6666666_336698_peg_1380 or SEED_fig_6666666_336698_peg_3626

37. L-serine via sodium symport
   Sodium [extracellular space] + L-Serine [extracellular space] => Sodium [cytosol] + L-Serine [cytosol]
   Genes: SEED_fig_6666666_336698_peg_2292

38. Spermidine transport out via proton antiport
   Spermidine [cytosol] + H+ [extracellular space] => H+ [cytosol] + Spermidine [extracellular space]
   Genes: SEED_fig_6666666_336698_peg_3108

39. L-threonine  via sodium symport
   Sodium [extracellular space] + L-Threonine [extracellular space] => Sodium [cytosol] + L-Threonine [cytosol]
   Genes: SEED_fig_6666666_336698_peg_2292

40. Urea transport via facilitate diffusion
   Urea [extracellular space] <=> Urea [cytosol]
   Genes: SEED_fig_6666666_336698_peg_2037

41. Uridine transport in via proton symport
   H+ [extracellular space] + Uridine [extracellular space] => H+ [cytosol] + Uridine [cytosol]
   Genes: SEED_fig_6666666_336698_peg_1153

42. Xanthosine transport in via proton symport
   H+ [extracellular space] + Xanthosine [extracellular space] <=> H+ [cytosol] + Xanthosine [cytosol]

Genes: SEED_fig_6666666_336698_peg_1234, SEED_fig_6666666_336698_peg_3481, SEED_fig_6666666_336698_peg_459, SEED_fig_6666666_336698_peg_2815, SEED_fig_6666666_336698_peg_168, SEED_fig_6666666_336698_peg_1725, SEED_fig_6666666_336698_peg_1153, SEED_fig_6666666_336698_peg_2639, SEED_fig_6666666_336698_peg_1482, SEED_fig_6666666_336698_peg_3366, SEED_fig_6666666_336698_peg_1712, SEED_fig_6666666_336698_peg_901, SEED_fig_6666666_336698_peg_2037, SEED_fig_6666666_336698_peg_3303, SEED_fig_6666666_336698_peg_3471, SEED_fig_6666666_336698_peg_1812, SEED_fig_6666666_336698_peg_1910, SEED_fig_6666666_336698_peg_1732, SEED_fig_6666666_336698_peg_1287, SEED_fig_6666666_336698_peg_1294, SEED_fig_6666666_336698_peg_2242, SEED_fig_6666666_336698_peg_260, SEED_fig_6666666_336698_peg_3831, SEED_fig_6666666_336698_peg_3756, SEED_fig_6666666_336698_peg_3032, SEED_fig_6666666_336698_peg_2272, SEED_fig_6666666_336698_peg_2756, SEED_fig_6666666_336698_peg_1380, SEED_fig_6666666_336698_peg_2004, SEED_fig_6666666_336698_peg_3626, SEED_fig_6666666_336698_peg_2292, SEED_fig_6666666_336698_peg_3108

Subsystem: Transport, extracellular